A KEGG organism pathway
Organism: Pseudomonas aeruginosa PAO1-VE13 (Prokaryotes > Bacteria > other Gammaproteobacteria > Pseudomonas)
Projected from a reference pathway through KEGG orthologs, so not all of it need apply to this organism.

[Reaction sequence 1]
(1) Acetyl-[acyl-carrier protein] + Malonyl-[acyl-carrier protein] => Acetoacetyl-[acp]. Acetyl-[acyl-carrier protein] + Malonyl-[acyl-carrier protein] <=> Acetoacetyl-[acp] + CO2 + Acyl-carrier protein (R04355, EC 2.3.1.179, 2.3.1.41). Catalysed by 3-oxoacyl-[acyl-carrier-protein] synthase I: N297_104, N297_1654; 3-oxoacyl-[acyl-carrier-protein] synthase II: fabF (N297_1414), fabF (N297_3070).
(2) Acetoacetyl-[acp] <=> (3R)-3-Hydroxybutanoyl-[acyl-carrier protein]. (3R)-3-Hydroxybutanoyl-[acyl-carrier protein] + NADP+ <=> Acetoacetyl-[acp] + NADPH + H+ (R04533, EC 1.1.1.100). Catalysed by 3-oxoacyl-[acyl-carrier protein] reductase: N297_1511, N297_187, fabG (N297_3072), N297_4219, N297_4534, N297_4952, N297_5712.
(3) (3R)-3-Hydroxybutanoyl-[acyl-carrier protein] <=> But-2-enoyl-[acyl-carrier protein]. (3R)-3-Hydroxybutanoyl-[acyl-carrier protein] <=> But-2-enoyl-[acyl-carrier protein] + H2O (R04428, EC 4.2.1.59). Catalysed by 3-hydroxyacyl-[acyl-carrier protein] dehydratase / trans-2-decenoyl-[acyl-carrier protein] isomerase: fabA (N297_1655); 3-hydroxyacyl-[acyl-carrier-protein] dehydratase: fabZ (N297_3769).
(4) But-2-enoyl-[acyl-carrier protein] <=> Butyryl-[acp]. Butyryl-[acp] + NAD+ <=> But-2-enoyl-[acyl-carrier protein] + NADH + H+ (R04429, EC 1.3.1.9). Catalysed by enoyl-[acyl-carrier protein] reductase I: fabI (N297_1861); enoyl-[acyl-carrier protein] reductase / trans-2-enoyl-CoA reductase (NAD+): N297_3055. Alternatively: Butyryl-[acp] + NADP+ <=> But-2-enoyl-[acyl-carrier protein] + NADPH + H+ (R04430, EC 1.3.1.10). Catalysed by enoyl-[acyl-carrier protein] reductase I: fabI.
(5) Butyryl-[acp] + Malonyl-[acyl-carrier protein] => 3-Oxohexanoyl-[acp]. Butyryl-[acp] + Malonyl-[acyl-carrier protein] <=> 3-Oxohexanoyl-[acp] + CO2 + Acyl-carrier protein (R04952, EC 2.3.1.179, 2.3.1.41). Catalysed by 3-oxoacyl-[acyl-carrier-protein] synthase I: N297_104, N297_1654; 3-oxoacyl-[acyl-carrier-protein] synthase II: fabF.
(6) 3-Oxohexanoyl-[acp] <=> (3R)-3-Hydroxyhexanoyl-[acyl-carrier protein]. (3R)-3-Hydroxyhexanoyl-[acyl-carrier protein] + NADP+ <=> 3-Oxohexanoyl-[acp] + NADPH + H+ (R04953, EC 1.1.1.100). Catalysed by 3-oxoacyl-[acyl-carrier protein] reductase: N297_1511, N297_187, fabG, N297_4219, N297_4534, N297_4952, N297_5712.
(7) (3R)-3-Hydroxyhexanoyl-[acyl-carrier protein] <=> trans-Hex-2-enoyl-[acp]. (3R)-3-Hydroxyhexanoyl-[acyl-carrier protein] <=> trans-Hex-2-enoyl-[acp] + H2O (R04954, EC 4.2.1.59). Catalysed by 3-hydroxyacyl-[acyl-carrier protein] dehydratase / trans-2-decenoyl-[acyl-carrier protein] isomerase: fabA; 3-hydroxyacyl-[acyl-carrier-protein] dehydratase: fabZ.
(8) trans-Hex-2-enoyl-[acp] <=> Hexanoyl-[acp]. Hexanoyl-[acp] + NAD+ <=> trans-Hex-2-enoyl-[acp] + NADH + H+ (R04955, EC 1.3.1.9). Catalysed by enoyl-[acyl-carrier protein] reductase I: fabI; enoyl-[acyl-carrier protein] reductase / trans-2-enoyl-CoA reductase (NAD+): N297_3055. Alternatively: Hexanoyl-[acp] + NADP+ <=> trans-Hex-2-enoyl-[acp] + NADPH + H+ (R04956, EC 1.3.1.10). Catalysed by enoyl-[acyl-carrier protein] reductase I: fabI.
(9) Hexanoyl-[acp] + Malonyl-[acyl-carrier protein] => 3-Oxooctanoyl-[acp]. Hexanoyl-[acp] + Malonyl-[acyl-carrier protein] <=> 3-Oxooctanoyl-[acp] + CO2 + Acyl-carrier protein (R04957, EC 2.3.1.179, 2.3.1.41). Catalysed by 3-oxoacyl-[acyl-carrier-protein] synthase I: N297_104, N297_1654; 3-oxoacyl-[acyl-carrier-protein] synthase II: fabF.
(10) 3-Oxooctanoyl-[acp] <=> (3R)-3-Hydroxyoctanoyl-[acyl-carrier protein]. (3R)-3-Hydroxyoctanoyl-[acyl-carrier protein] + NADP+ <=> 3-Oxooctanoyl-[acp] + NADPH + H+ (R04536, EC 1.1.1.100). Catalysed by 3-oxoacyl-[acyl-carrier protein] reductase: N297_1511, N297_187, fabG, N297_4219, N297_4534, N297_4952, N297_5712.
(11) (3R)-3-Hydroxyoctanoyl-[acyl-carrier protein] <=> trans-Oct-2-enoyl-[acp]. (3R)-3-Hydroxyoctanoyl-[acyl-carrier protein] <=> trans-Oct-2-enoyl-[acp] + H2O (R04537, EC 4.2.1.59). Catalysed by 3-hydroxyacyl-[acyl-carrier protein] dehydratase / trans-2-decenoyl-[acyl-carrier protein] isomerase: fabA; 3-hydroxyacyl-[acyl-carrier-protein] dehydratase: fabZ.
(12) trans-Oct-2-enoyl-[acp] <=> Octanoyl-[acp]. Octanoyl-[acp] + NAD+ <=> trans-Oct-2-enoyl-[acp] + NADH + H+ (R04958, EC 1.3.1.9). Catalysed by enoyl-[acyl-carrier protein] reductase I: fabI; enoyl-[acyl-carrier protein] reductase / trans-2-enoyl-CoA reductase (NAD+): N297_3055. Alternatively: Octanoyl-[acp] + NADP+ <=> trans-Oct-2-enoyl-[acp] + NADPH + H+ (R04959, EC 1.3.1.10). Catalysed by enoyl-[acyl-carrier protein] reductase I: fabI.
(13) Octanoyl-[acp] + Malonyl-[acyl-carrier protein] => 3-Oxodecanoyl-[acp]. Octanoyl-[acp] + Malonyl-[acyl-carrier protein] <=> 3-Oxodecanoyl-[acp] + CO2 + Acyl-carrier protein (R04960, EC 2.3.1.179, 2.3.1.41). Catalysed by 3-oxoacyl-[acyl-carrier-protein] synthase I: N297_104, N297_1654; 3-oxoacyl-[acyl-carrier-protein] synthase II: fabF.
(14) 3-Oxodecanoyl-[acp] <=> (3R)-3-Hydroxydecanoyl-[acyl-carrier protein]. (3R)-3-Hydroxydecanoyl-[acyl-carrier protein] + NADP+ <=> 3-Oxodecanoyl-[acp] + NADPH (R04534, EC 1.1.1.100). Catalysed by 3-oxoacyl-[acyl-carrier protein] reductase: N297_1511, N297_187, fabG, N297_4219, N297_4534, N297_4952, N297_5712.
(15) (3R)-3-Hydroxydecanoyl-[acyl-carrier protein] <=> trans-Dec-2-enoyl-[acp]. (3R)-3-Hydroxydecanoyl-[acyl-carrier protein] <=> trans-Dec-2-enoyl-[acp] + H2O (R04535, EC 4.2.1.59). Catalysed by 3-hydroxyacyl-[acyl-carrier protein] dehydratase / trans-2-decenoyl-[acyl-carrier protein] isomerase: fabA; 3-hydroxyacyl-[acyl-carrier-protein] dehydratase: fabZ.
(16) trans-Dec-2-enoyl-[acp] <=> Decanoyl-[acp]. Decanoyl-[acp] + NAD+ <=> trans-Dec-2-enoyl-[acp] + NADH + H+ (R04961, EC 1.3.1.9). Catalysed by enoyl-[acyl-carrier protein] reductase I: fabI; enoyl-[acyl-carrier protein] reductase / trans-2-enoyl-CoA reductase (NAD+): N297_3055. Alternatively: Decanoyl-[acp] + NADP+ <=> trans-Dec-2-enoyl-[acp] + NADPH + H+ (R04962, EC 1.3.1.10). Catalysed by enoyl-[acyl-carrier protein] reductase I: fabI.
(17) Decanoyl-[acp] + Malonyl-[acyl-carrier protein] => 3-Oxododecanoyl-[acp]. Decanoyl-[acp] + Malonyl-[acyl-carrier protein] <=> 3-Oxododecanoyl-[acp] + CO2 + Acyl-carrier protein (R04963, EC 2.3.1.179, 2.3.1.41). Catalysed by 3-oxoacyl-[acyl-carrier-protein] synthase I: N297_104, N297_1654; 3-oxoacyl-[acyl-carrier-protein] synthase II: fabF.
(18) 3-Oxododecanoyl-[acp] <=> (3R)-3-Hydroxydodecanoyl-[acyl-carrier protein]. (3R)-3-Hydroxydodecanoyl-[acyl-carrier protein] + NADP+ <=> 3-Oxododecanoyl-[acp] + NADPH + H+ (R04964, EC 1.1.1.100). Catalysed by 3-oxoacyl-[acyl-carrier protein] reductase: N297_1511, N297_187, fabG, N297_4219, N297_4534, N297_4952, N297_5712.
(19) (3R)-3-Hydroxydodecanoyl-[acyl-carrier protein] <=> trans-Dodec-2-enoyl-[acp]. (3R)-3-Hydroxydodecanoyl-[acyl-carrier protein] <=> trans-Dodec-2-enoyl-[acp] + H2O (R04965, EC 4.2.1.59). Catalysed by 3-hydroxyacyl-[acyl-carrier protein] dehydratase / trans-2-decenoyl-[acyl-carrier protein] isomerase: fabA; 3-hydroxyacyl-[acyl-carrier-protein] dehydratase: fabZ.
(20) trans-Dodec-2-enoyl-[acp] <=> Dodecanoyl-[acyl-carrier protein]. Dodecanoyl-[acyl-carrier protein] + NAD+ <=> trans-Dodec-2-enoyl-[acp] + NADH + H+ (R04724, EC 1.3.1.9). Catalysed by enoyl-[acyl-carrier protein] reductase I: fabI; enoyl-[acyl-carrier protein] reductase / trans-2-enoyl-CoA reductase (NAD+): N297_3055. Alternatively: Dodecanoyl-[acyl-carrier protein] + NADP+ <=> trans-Dodec-2-enoyl-[acp] + NADPH + H+ (R04725, EC 1.3.1.10). Catalysed by enoyl-[acyl-carrier protein] reductase I: fabI.
(21) Dodecanoyl-[acyl-carrier protein] + Malonyl-[acyl-carrier protein] => 3-Oxotetradecanoyl-[acp]. Dodecanoyl-[acyl-carrier protein] + Malonyl-[acyl-carrier protein] <=> 3-Oxotetradecanoyl-[acp] + CO2 + Acyl-carrier protein (R04726, EC 2.3.1.179, 2.3.1.41). Catalysed by 3-oxoacyl-[acyl-carrier-protein] synthase I: N297_104, N297_1654; 3-oxoacyl-[acyl-carrier-protein] synthase II: fabF.
(22) 3-Oxotetradecanoyl-[acp] <=> (3R)-3-Hydroxytetradecanoyl-[acyl-carrier protein]. (3R)-3-Hydroxytetradecanoyl-[acyl-carrier protein] + NADP+ <=> 3-Oxotetradecanoyl-[acp] + NADPH + H+ (R04566, EC 1.1.1.100). Catalysed by 3-oxoacyl-[acyl-carrier protein] reductase: N297_1511, N297_187, fabG, N297_4219, N297_4534, N297_4952, N297_5712.
(23) (3R)-3-Hydroxytetradecanoyl-[acyl-carrier protein] <=> trans-Tetradec-2-enoyl-[acp]. (3R)-3-Hydroxytetradecanoyl-[acyl-carrier protein] <=> trans-Tetradec-2-enoyl-[acp] + H2O (R04568, EC 4.2.1.59). Catalysed by 3-hydroxyacyl-[acyl-carrier protein] dehydratase / trans-2-decenoyl-[acyl-carrier protein] isomerase: fabA; 3-hydroxyacyl-[acyl-carrier-protein] dehydratase: fabZ.
(24) trans-Tetradec-2-enoyl-[acp] <=> Tetradecanoyl-[acp]. Tetradecanoyl-[acp] + NAD+ <=> trans-Tetradec-2-enoyl-[acp] + NADH + H+ (R04966, EC 1.3.1.9). Catalysed by enoyl-[acyl-carrier protein] reductase I: fabI; enoyl-[acyl-carrier protein] reductase / trans-2-enoyl-CoA reductase (NAD+): N297_3055. Alternatively: Tetradecanoyl-[acp] + NADP+ <=> trans-Tetradec-2-enoyl-[acp] + NADPH + H+ (R04967, EC 1.3.1.10). Catalysed by enoyl-[acyl-carrier protein] reductase I: fabI.
(25) Tetradecanoyl-[acp] + Malonyl-[acyl-carrier protein] => 3-Oxohexadecanoyl-[acp]. Tetradecanoyl-[acp] + Malonyl-[acyl-carrier protein] <=> 3-Oxohexadecanoyl-[acp] + CO2 + Acyl-carrier protein (R04968, EC 2.3.1.179, 2.3.1.41). Catalysed by 3-oxoacyl-[acyl-carrier-protein] synthase I: N297_104, N297_1654; 3-oxoacyl-[acyl-carrier-protein] synthase II: fabF.
(26) 3-Oxohexadecanoyl-[acp] <=> (3R)-3-Hydroxypalmitoyl-[acyl-carrier protein]. (3R)-3-Hydroxypalmitoyl-[acyl-carrier protein] + NADP+ <=> 3-Oxohexadecanoyl-[acp] + NADPH + H+ (R04543, EC 1.1.1.100). Catalysed by 3-oxoacyl-[acyl-carrier protein] reductase: N297_1511, N297_187, fabG, N297_4219, N297_4534, N297_4952, N297_5712.
(27) (3R)-3-Hydroxypalmitoyl-[acyl-carrier protein] <=> trans-Hexadec-2-enoyl-[acp]. (3R)-3-Hydroxypalmitoyl-[acyl-carrier protein] <=> trans-Hexadec-2-enoyl-[acp] + H2O (R04544, EC 4.2.1.59). Catalysed by 3-hydroxyacyl-[acyl-carrier protein] dehydratase / trans-2-decenoyl-[acyl-carrier protein] isomerase: fabA; 3-hydroxyacyl-[acyl-carrier-protein] dehydratase: fabZ.
(28) trans-Hexadec-2-enoyl-[acp] <=> Hexadecanoyl-[acp]. Hexadecanoyl-[acp] + NAD+ <=> trans-Hexadec-2-enoyl-[acp] + NADH + H+ (R04969, EC 1.3.1.9). Catalysed by enoyl-[acyl-carrier protein] reductase I: fabI; enoyl-[acyl-carrier protein] reductase / trans-2-enoyl-CoA reductase (NAD+): N297_3055. Alternatively: Hexadecanoyl-[acp] + NADP+ <=> trans-Hexadec-2-enoyl-[acp] + NADPH + H+ (R04970, EC 1.3.1.10). Catalysed by enoyl-[acyl-carrier protein] reductase I: fabI.

[Reaction sequence 2 (genes listed for only part of it)]
(1) Acetyl-CoA <=> Malonyl-CoA. ATP + Acetyl-CoA + HCO3- <=> ADP + Orthophosphate + Malonyl-CoA (R00742, EC 6.4.1.2). Catalysed by acetyl-CoA carboxylase, biotin carboxylase subunit: accC (N297_5018), accC (N297_506); acetyl-CoA carboxylase carboxyl transferase subunit alpha: accA (N297_3763); acetyl-CoA carboxylase carboxyl transferase subunit beta: accD (N297_3221); acetyl-CoA carboxylase biotin carboxyl carrier protein: accB (N297_5017), N297_505.
(2) Malonyl-CoA => Malonyl-[acyl-carrier protein]. Malonyl-CoA + Acyl-carrier protein <=> CoA + Malonyl-[acyl-carrier protein] (R01626, EC 2.3.1.39). Catalysed by [acyl-carrier-protein] S-malonyltransferase: fabD (N297_3073).
(3) From the substrate of step 1: Acetyl-CoA => Acetyl-[acyl-carrier protein]. Reaction R01624. No gene is listed for this step.
(4) Acetyl-[acyl-carrier protein] + Malonyl-[acyl-carrier protein] => Acetoacetyl-[acp]. Reaction R04355 (N297_104, N297_1654, fabF), as in step 1 of reaction sequence 1.
  Alternative to steps 3-4: Acetyl-CoA + Malonyl-[acyl-carrier protein] => Acetoacetyl-[acp]. Acetyl-CoA + Malonyl-[acyl-carrier protein] <=> Acetoacetyl-[acp] + CoA + CO2 (R10707, EC 2.3.1.180). Catalysed by 3-oxoacyl-[acyl-carrier-protein] synthase III: fabH (N297_3452); acetoacetyl-[acyl-carrier protein] synthase: N297_5351.

[Further reactions]
  Hexadecanoic acid => Palmitoyl-CoA. ATP + Hexadecanoic acid + CoA <=> AMP + Palmitoyl-CoA + Diphosphate (R01280, EC 6.2.1.3). Catalysed by long-chain-fatty-acid---CoA ligase: N297_1662, N297_3415, N297_3416.
  Acyl-[acyl-carrier protein] + Malonyl-[acyl-carrier protein] => 3-Oxoacyl-[acyl-carrier protein]. Acyl-[acyl-carrier protein] + Malonyl-[acyl-carrier protein] <=> 3-Oxoacyl-[acyl-carrier protein] + CO2 + Acyl-carrier protein (R02768, EC 2.3.1.179, 2.3.1.41). Catalysed by 3-oxoacyl-[acyl-carrier-protein] synthase I: N297_104, N297_1654; 3-oxoacyl-[acyl-carrier-protein] synthase II: fabF.
  3-Oxoacyl-[acyl-carrier protein] <=> (3R)-3-Hydroxyacyl-[acyl-carrier protein]. (3R)-3-Hydroxyacyl-[acyl-carrier protein] + NADP+ <=> 3-Oxoacyl-[acyl-carrier protein] + NADPH + H+ (R02767, EC 1.1.1.100). Catalysed by 3-oxoacyl-[acyl-carrier protein] reductase: N297_1511, N297_187, fabG, N297_4219, N297_4534, N297_4952, N297_5712.
  (3R)-3-Hydroxyacyl-[acyl-carrier protein] <=> trans-2,3-Dehydroacyl-[acyl-carrier protein]. (3R)-3-Hydroxyacyl-[acyl-carrier protein] <=> trans-2,3-Dehydroacyl-[acyl-carrier protein] + H2O (R10208, EC 4.2.1.59). Catalysed by 3-hydroxyacyl-[acyl-carrier protein] dehydratase / trans-2-decenoyl-[acyl-carrier protein] isomerase: fabA; 3-hydroxyacyl-[acyl-carrier-protein] dehydratase: fabZ.
  trans-2,3-Dehydroacyl-[acyl-carrier protein] <=> Acyl-[acyl-carrier protein]. Acyl-[acyl-carrier protein] + NAD+ <=> trans-2,3-Dehydroacyl-[acyl-carrier protein] + NADH + H+ (R01403, EC 1.3.1.9). Catalysed by enoyl-[acyl-carrier protein] reductase I: fabI; enoyl-[acyl-carrier protein] reductase / trans-2-enoyl-CoA reductase (NAD+): N297_3055.
  trans-2,3-Dehydroacyl-[acyl-carrier protein] <=> Acyl-[acyl-carrier protein]. Acyl-[acyl-carrier protein] + NADP+ <=> trans-2,3-Dehydroacyl-[acyl-carrier protein] + NADPH + H+ (R01404, EC 1.3.1.10). Catalysed by enoyl-[acyl-carrier protein] reductase I: fabI.
  Hexadecanoyl-[acp] + Malonyl-[acyl-carrier protein] => 3-Oxostearoyl-[acp]. Hexadecanoyl-[acp] + Malonyl-[acyl-carrier protein] <=> 3-Oxostearoyl-[acp] + Acyl-carrier protein + CO2 (R07762, EC 2.3.1.179, 2.3.1.41). Catalysed by 3-oxoacyl-[acyl-carrier-protein] synthase I: N297_104, N297_1654; 3-oxoacyl-[acyl-carrier-protein] synthase II: fabF.
  3-Oxostearoyl-[acp] <=> (3R)-3-Hydroxyoctadecanoyl-[acyl-carrier protein]. 3-Oxostearoyl-[acp] + NADPH + H+ <=> (3R)-3-Hydroxyoctadecanoyl-[acyl-carrier protein] + NADP+ (R07763, EC 1.1.1.100). Catalysed by 3-oxoacyl-[acyl-carrier protein] reductase: N297_1511, N297_187, fabG, N297_4219, N297_4534, N297_4952, N297_5712.
  (3R)-3-Hydroxyoctadecanoyl-[acyl-carrier protein] <=> (2E)-Octadecenoyl-[acp]. (3R)-3-Hydroxyoctadecanoyl-[acyl-carrier protein] <=> (2E)-Octadecenoyl-[acp] + H2O (R07764, EC 2.3.1.-, 4.2.1.-). Catalysed by 3-hydroxyacyl-[acyl-carrier-protein] dehydratase: fabZ.
  (2E)-Octadecenoyl-[acp] <=> Octadecanoyl-[acyl-carrier protein]. (2E)-Octadecenoyl-[acp] + NADH + H+ <=> Octadecanoyl-[acyl-carrier protein] + NAD+ (R07765, EC 1.3.1.9). Catalysed by enoyl-[acyl-carrier protein] reductase I: fabI.
  trans-Dec-2-enoyl-[acp] <=> cis-Dec-3-enoyl-[acp] (R07639, EC 5.3.3.14). Catalysed by 3-hydroxyacyl-[acyl-carrier protein] dehydratase / trans-2-decenoyl-[acyl-carrier protein] isomerase: fabA.
  Long-chain fatty acid => Long-chain acyl-CoA. ATP + Long-chain fatty acid + CoA <=> AMP + Diphosphate + Long-chain acyl-CoA (R00390, EC 6.2.1.3). Catalysed by long-chain-fatty-acid---CoA ligase: N297_1662, N297_3415, N297_3416.

[Other genes on the map]
  acpP (N297_1928): acyl carrier protein [K02078]
  acpP (N297_3071): acyl carrier protein [K02078]
  N297_3453: phosphopantetheine attachment site family protein [K02078]

The pathway described above: Fatty acid biosynthesis - Pseudomonas aeruginosa PAO1-VE13
KEGG pathway paev00061
Class: Metabolism > Lipid metabolism

[Modules complete in this genome]
  beta-Oxidation, acyl-CoA synthesis (M00086)
  Fatty acid biosynthesis, initiation (M00082)
  Fatty acid biosynthesis, elongation (M00083)
